factor 430 biosynthesis in an organism or community that the file does not name
Subsystem of sf301 (PaulineGHG/aucomana), a genome-scale metabolic model of an organism or community that the file does not name. It holds 3 reactions and 4 genes.

reaction | equation | compartment | EC | gene rule | PMID
UROPORIIIMETHYLTRANSA-RXN: uroporphyrinogen III methylase | S-adenosyl-L-methionine + uroporphyrinogen-III => H+ + S-adenosyl-L-homocysteine + precorrin-1 | cytosol | - | (SF1432) or (SF3875) or (SF3488) or (SF3387) | -
RXN-8675: uroporphyrinogen III methylase | S-adenosyl-L-methionine + precorrin-1 => precorrin-2 + S-adenosyl-L-homocysteine | cytosol | - | (SF3875) or (SF3387) or (SF1432) or (SF3488) | -
DIMETHUROPORDEHYDROG-RXN: S-Adenosyl-L-methionine:uroporphyrin-III C-methyltransferase | NAD+ + precorrin-2 => 2 H+ + sirohydrochlorin + NADH | cytosol | - | SF3387 | -